A KEGG organism pathway
Organism: Corynebacterium glutamicum ATCC 13032 (Bielefeld) (Prokaryotes > Bacteria > Actinomycetota > Corynebacterium)
Projected from a reference pathway through KEGG orthologs, so not all of it need apply to this organism.

## Reaction sequence 1
Step 1: Pyruvate => (S)-2-Acetolactate. (S)-2-Acetolactate + CO2 <=> 2 Pyruvate (R00226, EC 2.2.1.6). Catalysed by acetolactate synthase I/II/III large subunit: ilvB (cg1435); acetolactate synthase I/III small subunit: ilvN (cg1436).
Step 2: (S)-2-Acetolactate <=> 3-Hydroxy-3-methyl-2-oxobutanoic acid (R05071, EC 1.1.1.86). Catalysed by ketol-acid reductoisomerase: ilvC (cg1437).
Step 3: 3-Hydroxy-3-methyl-2-oxobutanoic acid => (R)-2,3-Dihydroxy-3-methylbutanoate. (R)-2,3-Dihydroxy-3-methylbutanoate + NADP+ <=> 3-Hydroxy-3-methyl-2-oxobutanoic acid + NADPH + H+ (R04440, EC 1.1.1.86). Catalysed by ketol-acid reductoisomerase: ilvC.
  Alternative to steps 2-3: (S)-2-Acetolactate => (R)-2,3-Dihydroxy-3-methylbutanoate. (R)-2,3-Dihydroxy-3-methylbutanoate + NADP+ <=> (S)-2-Acetolactate + NADPH + H+ (R04439, EC 1.1.1.86). Catalysed by ketol-acid reductoisomerase: ilvC.
Step 4: (R)-2,3-Dihydroxy-3-methylbutanoate => 3-Methyl-2-oxobutanoic acid. (R)-2,3-Dihydroxy-3-methylbutanoate <=> 3-Methyl-2-oxobutanoic acid + H2O (R04441, EC 4.2.1.9). Catalysed by dihydroxy-acid dehydratase: ilvD (cg1432).
Step 5: 3-Methyl-2-oxobutanoic acid <=> L-Valine. L-Valine + 2-Oxoglutarate <=> 3-Methyl-2-oxobutanoic acid + L-Glutamate (R01214, EC 2.6.1.42). Catalysed by branched-chain amino acid aminotransferase: ilvE (cg2418).
Step 6: New starting compound: 2-Oxobutanoate => (S)-2-Aceto-2-hydroxybutanoate. Pyruvate + 2-Oxobutanoate <=> (S)-2-Aceto-2-hydroxybutanoate + CO2 (R08648, EC 2.2.1.6). Catalysed by acetolactate synthase I/II/III large subunit: ilvB; acetolactate synthase I/III small subunit: ilvN.
Step 7: (S)-2-Aceto-2-hydroxybutanoate <=> (R)-3-Hydroxy-3-methyl-2-oxopentanoate (R05069, EC 1.1.1.86). Catalysed by ketol-acid reductoisomerase: ilvC.
Step 8: (R)-3-Hydroxy-3-methyl-2-oxopentanoate => (R)-2,3-Dihydroxy-3-methylpentanoate. (R)-2,3-Dihydroxy-3-methylpentanoate + NADP+ <=> (R)-3-Hydroxy-3-methyl-2-oxopentanoate + NADPH + H+ (R05068, EC 1.1.1.86). Catalysed by ketol-acid reductoisomerase: ilvC.
Step 9: (R)-2,3-Dihydroxy-3-methylpentanoate => (S)-3-Methyl-2-oxopentanoic acid. (R)-2,3-Dihydroxy-3-methylpentanoate <=> (S)-3-Methyl-2-oxopentanoic acid + H2O (R05070, EC 4.2.1.9). Catalysed by dihydroxy-acid dehydratase: ilvD.
Step 10: (S)-3-Methyl-2-oxopentanoic acid <=> L-Isoleucine. L-Isoleucine + 2-Oxoglutarate <=> (S)-3-Methyl-2-oxopentanoic acid + L-Glutamate (R02199, EC 2.6.1.42). Catalysed by branched-chain amino acid aminotransferase: ilvE.

## Reaction sequence 2
Step 1: L-Aspartate => 4-Phospho-L-aspartate. ATP + L-Aspartate <=> ADP + 4-Phospho-L-aspartate (R00480, EC 2.7.2.4). Catalysed by aspartate kinase: lysC (cg0306).
Step 2: 4-Phospho-L-aspartate => L-Aspartate 4-semialdehyde. L-Aspartate 4-semialdehyde + Orthophosphate + NADP+ <=> 4-Phospho-L-aspartate + NADPH + H+ (R02291, EC 1.2.1.11). Catalysed by aspartate-semialdehyde dehydrogenase: asd (cg0307).
Step 3: L-Aspartate 4-semialdehyde => (2S,4S)-4-Hydroxy-2,3,4,5-tetrahydrodipicolinate. L-Aspartate 4-semialdehyde + Pyruvate <=> (2S,4S)-4-Hydroxy-2,3,4,5-tetrahydrodipicolinate + H2O (R10147, EC 4.3.3.7). Catalysed by 4-hydroxy-tetrahydrodipicolinate synthase: dapA (cg2161), nanA (cg2931).
Step 4: (2S,4S)-4-Hydroxy-2,3,4,5-tetrahydrodipicolinate => 2,3,4,5-Tetrahydrodipicolinate. 2,3,4,5-Tetrahydrodipicolinate + NAD+ + H2O <=> (2S,4S)-4-Hydroxy-2,3,4,5-tetrahydrodipicolinate + NADH + H+ (R04198, EC 1.17.1.8). Catalysed by 4-hydroxy-tetrahydrodipicolinate reductase: dapB (cg2163). Alternatively: 2,3,4,5-Tetrahydrodipicolinate + NADP+ + H2O <=> (2S,4S)-4-Hydroxy-2,3,4,5-tetrahydrodipicolinate + NADPH + H+ (R04199, EC 1.17.1.8). Catalysed by 4-hydroxy-tetrahydrodipicolinate reductase: dapB.
Step 5: 2,3,4,5-Tetrahydrodipicolinate => N-Succinyl-2-L-amino-6-oxoheptanedioate. Succinyl-CoA + 2,3,4,5-Tetrahydrodipicolinate + H2O <=> CoA + N-Succinyl-2-L-amino-6-oxoheptanedioate (R04365, EC 2.3.1.117). Catalysed by 2,3,4,5-tetrahydropyridine-2,6-dicarboxylate N-succinyltransferase: dapD (cg1256), dapD2 (cg1259).
Step 6: N-Succinyl-2-L-amino-6-oxoheptanedioate => N-Succinyl-LL-2,6-diaminoheptanedioate. N-Succinyl-LL-2,6-diaminoheptanedioate + 2-Oxoglutarate <=> N-Succinyl-2-L-amino-6-oxoheptanedioate + L-Glutamate (R04475, EC 2.6.1.17). Catalysed by acetylornithine/N-succinyldiaminopimelate aminotransferase: argD (cg1583); N-succinyldiaminopimelate aminotransferase: cg0931.
Step 7: N-Succinyl-LL-2,6-diaminoheptanedioate => LL-2,6-Diaminoheptanedioate. N-Succinyl-LL-2,6-diaminoheptanedioate + H2O <=> Succinate + LL-2,6-Diaminoheptanedioate (R02734, EC 3.5.1.18). Catalysed by succinyl-diaminopimelate desuccinylase: dapE (cg1260).
Step 8: LL-2,6-Diaminoheptanedioate <=> meso-2,6-Diaminoheptanedioate (R02735, EC 5.1.1.7). Catalysed by diaminopimelate epimerase: dapF (cg2129).
Step 9: meso-2,6-Diaminoheptanedioate => L-Lysine. meso-2,6-Diaminoheptanedioate <=> L-Lysine + CO2 (R00451, EC 4.1.1.20). Catalysed by diaminopimelate decarboxylase: lysA (cg1334), cg2343.

## Reaction sequence 3 (genes listed for only part of it)
Step 1: L-Aspartate => 4-Phospho-L-aspartate. Reaction R00480 (lysC), as in step 1 of reaction sequence 2.
Step 2: 4-Phospho-L-aspartate => L-Aspartate 4-semialdehyde. Reaction R02291 (asd), as in step 2 of reaction sequence 2.
Step 3: L-Aspartate 4-semialdehyde => L-Homoserine. L-Homoserine + NAD+ <=> L-Aspartate 4-semialdehyde + NADH + H+ (R01773, EC 1.1.1.3). Catalysed by homoserine dehydrogenase: hom (cg1337). Alternatively: L-Homoserine + NADP+ <=> L-Aspartate 4-semialdehyde + NADPH + H+ (R01775, EC 1.1.1.3). Catalysed by homoserine dehydrogenase: hom.
Step 4: L-Homoserine => O-Succinyl-L-homoserine. Succinyl-CoA + L-Homoserine <=> CoA + O-Succinyl-L-homoserine (R01777, EC 2.3.1.46). Catalysed by homoserine O-acetyltransferase/O-succinyltransferase: metX (cg0754), cg0961.
Step 5: O-Succinyl-L-homoserine => L-Cystathionine. O-Succinyl-L-homoserine + L-Cysteine <=> L-Cystathionine + Succinate (R03260, EC 2.5.1.48). Catalysed by cystathionine gamma-synthase: metB (cg2687), cg3086.
Step 6: From the product of step 3: L-Homoserine => O-Phospho-L-homoserine. ATP + L-Homoserine <=> ADP + O-Phospho-L-homoserine (R01771, EC 2.7.1.39). Catalysed by homoserine kinase: thrB (cg1338).
Step 7: O-Phospho-L-homoserine => L-Cystathionine. Reaction R13363. No gene is listed for this step.
Step 8: L-Cystathionine => L-Homocysteine. L-Cystathionine + H2O <=> L-Homocysteine + Ammonia + Pyruvate (R01286, EC 4.4.1.13). Catalysed by cysteine-S-conjugate beta-lyase: aecD (cg2536).
Step 9: L-Homocysteine => L-Methionine. 5-Methyltetrahydrofolate + L-Homocysteine <=> Tetrahydrofolate + L-Methionine (R00946, EC 2.1.1.13). Catalysed by 5-methyltetrahydrofolate--homocysteine methyltransferase: metH (cg1701). Alternatively: 5-Methyltetrahydropteroyltri-L-glutamate + L-Homocysteine <=> Tetrahydropteroyltri-L-glutamate + L-Methionine (R04405, EC 2.1.1.14). Catalysed by 5-methyltetrahydropteroyltriglutamate--homocysteine methyltransferase: metE (cg1290), cg2337.

## Reaction sequence 4
Step 1: 5-Phospho-alpha-D-ribose 1-diphosphate => 1-(5-Phospho-D-ribosyl)-ATP. 1-(5-Phospho-D-ribosyl)-ATP + Diphosphate <=> ATP + 5-Phospho-alpha-D-ribose 1-diphosphate (R01071, EC 2.4.2.17). Catalysed by ATP phosphoribosyltransferase: hisG (cg1698).
Step 2: 1-(5-Phospho-D-ribosyl)-ATP => Phosphoribosyl-AMP. 1-(5-Phospho-D-ribosyl)-ATP + H2O <=> Phosphoribosyl-AMP + Diphosphate (R04035, EC 3.6.1.31). Catalysed by phosphoribosyl-ATP pyrophosphohydrolase: hisE (cg1699).
Step 3: Phosphoribosyl-AMP => 5-(5-Phospho-D-ribosylaminoformimino)-1-(5-phosphoribosyl)-imidazole-4-carboxamide. Phosphoribosyl-AMP + H2O <=> 5-(5-Phospho-D-ribosylaminoformimino)-1-(5-phosphoribosyl)-imidazole-4-carboxamide (R04037, EC 3.5.4.19). Catalysed by phosphoribosyl-AMP cyclohydrolase: hisI (cg2296).
Step 4: 5-(5-Phospho-D-ribosylaminoformimino)-1-(5-phosphoribosyl)-imidazole-4-carboxamide <=> N-(5'-Phospho-D-1'-ribulosylformimino)-5-amino-1-(5''-phospho-D-ribosyl)-4-imidazolecarboxamide (R04640, EC 5.3.1.16). Catalysed by phosphoribosyl isomerase A: hisA (cg2299).
Step 5: N-(5'-Phospho-D-1'-ribulosylformimino)-5-amino-1-(5''-phospho-D-ribosyl)-4-imidazolecarboxamide => D-erythro-1-(Imidazol-4-yl)glycerol 3-phosphate. N-(5'-Phospho-D-1'-ribulosylformimino)-5-amino-1-(5''-phospho-D-ribosyl)-4-imidazolecarboxamide + L-Glutamine <=> D-erythro-1-(Imidazol-4-yl)glycerol 3-phosphate + 1-(5'-Phosphoribosyl)-5-amino-4-imidazolecarboxamide + L-Glutamate (R04558, EC 4.3.2.10). Catalysed by imidazole glycerol-phosphate synthase subunit HisF: hisF (cg2297); imidazole glycerol-phosphate synthase subunit HisH: hisH (cg2300).
Step 6: D-erythro-1-(Imidazol-4-yl)glycerol 3-phosphate => 3-(Imidazol-4-yl)-2-oxopropyl phosphate. D-erythro-1-(Imidazol-4-yl)glycerol 3-phosphate <=> 3-(Imidazol-4-yl)-2-oxopropyl phosphate + H2O (R03457, EC 4.2.1.19). Catalysed by imidazoleglycerol-phosphate dehydratase: hisB (cg2303).
Step 7: 3-(Imidazol-4-yl)-2-oxopropyl phosphate => L-Histidinol phosphate. L-Histidinol phosphate + 2-Oxoglutarate <=> 3-(Imidazol-4-yl)-2-oxopropyl phosphate + L-Glutamate (R03243, EC 2.6.1.9). Catalysed by histidinol-phosphate aminotransferase: pat (cg0267), hisC (cg2304).
Step 8: L-Histidinol phosphate => L-Histidinol. L-Histidinol phosphate + H2O <=> L-Histidinol + Orthophosphate (R03013, EC 3.1.3.15). Catalysed by histidinol-phosphatase: cg0910.
Step 9: L-Histidinol => L-Histidinal. L-Histidinol + NAD+ <=> L-Histidinal + NADH + H+ (R03012, EC 1.1.1.23). Catalysed by histidinol dehydrogenase: hisD (cg2305).
Step 10: L-Histidinal => L-Histidine. L-Histidinal + H2O + NAD+ <=> L-Histidine + NADH + H+ (R01163, EC 1.1.1.23). Catalysed by histidinol dehydrogenase: hisD.

## Reaction sequence 5
Step 1: Phosphoenolpyruvate + D-Erythrose 4-phosphate => 2-Dehydro-3-deoxy-D-arabino-heptonate 7-phosphate. Phosphoenolpyruvate + D-Erythrose 4-phosphate + H2O <=> 2-Dehydro-3-deoxy-D-arabino-heptonate 7-phosphate + Orthophosphate (R01826, EC 2.5.1.54). Catalysed by 3-deoxy-7-phosphoheptulonate synthase: aroF (cg1129), aroG (cg2391).
Step 2: 2-Dehydro-3-deoxy-D-arabino-heptonate 7-phosphate => 3-Dehydroquinate. 2-Dehydro-3-deoxy-D-arabino-heptonate 7-phosphate <=> 3-Dehydroquinate + Orthophosphate (R03083, EC 4.2.3.4). Catalysed by 3-dehydroquinate synthase: aroB (cg1827).
Step 3: 3-Dehydroquinate => 3-Dehydroshikimate. 3-Dehydroquinate <=> 3-Dehydroshikimate + H2O (R03084, EC 4.2.1.10). Catalysed by 3-dehydroquinate dehydratase II: aroD (cg0503).
Step 4: 3-Dehydroshikimate => Shikimate. Shikimate + NADP+ <=> 3-Dehydroshikimate + NADPH + H+ (R02413, EC 1.1.1.25). Catalysed by shikimate dehydrogenase: aroE2 (cg1283).
Step 5: Shikimate => Shikimate 3-phosphate. ATP + Shikimate <=> ADP + Shikimate 3-phosphate (R02412, EC 2.7.1.71). Catalysed by shikimate kinase: aroK (cg1828).
Step 6: Shikimate 3-phosphate => 5-O-(1-Carboxyvinyl)-3-phosphoshikimate. Phosphoenolpyruvate + Shikimate 3-phosphate <=> Orthophosphate + 5-O-(1-Carboxyvinyl)-3-phosphoshikimate (R03460, EC 2.5.1.19). Catalysed by 3-phosphoshikimate 1-carboxyvinyltransferase: aroA (cg0873).
Step 7: 5-O-(1-Carboxyvinyl)-3-phosphoshikimate => Chorismate. 5-O-(1-Carboxyvinyl)-3-phosphoshikimate <=> Chorismate + Orthophosphate (R01714, EC 4.2.3.5). Catalysed by chorismate synthase: aroC (cg1829).

## Reaction sequence 6
Step 1: Chorismate => Anthranilate. Chorismate + Ammonia <=> Anthranilate + Pyruvate + H2O (R00985, EC 4.1.3.27). Catalysed by anthranilate synthase component I: trpE (cg3359); anthranilate synthase component II: trpG (cg3360). Alternatively: Chorismate + L-Glutamine <=> Anthranilate + Pyruvate + L-Glutamate (R00986, EC 4.1.3.27). Catalysed by anthranilate synthase component I: trpE; anthranilate synthase component II: trpG.
Step 2: Anthranilate => N-(5-Phospho-D-ribosyl)anthranilate. N-(5-Phospho-D-ribosyl)anthranilate + Diphosphate <=> Anthranilate + 5-Phospho-alpha-D-ribose 1-diphosphate (R01073, EC 2.4.2.18). Catalysed by anthranilate phosphoribosyltransferase: trpD (cg3361).
Step 3: N-(5-Phospho-D-ribosyl)anthranilate <=> 1-(2-Carboxyphenylamino)-1-deoxy-D-ribulose 5-phosphate (R03509, EC 5.3.1.24). Catalysed by indole-3-glycerol phosphate synthase / phosphoribosylanthranilate isomerase: trpCF (cg3362); phosphoribosyl isomerase A: hisA.
Step 4: 1-(2-Carboxyphenylamino)-1-deoxy-D-ribulose 5-phosphate => Indoleglycerol phosphate. 1-(2-Carboxyphenylamino)-1-deoxy-D-ribulose 5-phosphate <=> Indoleglycerol phosphate + CO2 + H2O (R03508, EC 4.1.1.48). Catalysed by indole-3-glycerol phosphate synthase: cg2293; indole-3-glycerol phosphate synthase / phosphoribosylanthranilate isomerase: trpCF.
Step 5: Indoleglycerol phosphate => L-Tryptophan. L-Serine + Indoleglycerol phosphate <=> L-Tryptophan + D-Glyceraldehyde 3-phosphate + H2O (R02722, EC 4.2.1.20). Catalysed by tryptophan synthase alpha chain: trpA (cg3364); tryptophan synthase beta chain: trpB (cg3363).

## Reaction sequence 7
Step 1: Glycerone phosphate <=> D-Glyceraldehyde 3-phosphate. D-Glyceraldehyde 3-phosphate <=> Glycerone phosphate (R01015, EC 5.3.1.1). Catalysed by triosephosphate isomerase (TIM): tpi (cg1789).
Step 2: D-Glyceraldehyde 3-phosphate <=> 3-Phospho-D-glyceroyl phosphate. D-Glyceraldehyde 3-phosphate + Orthophosphate + NAD+ <=> 3-Phospho-D-glyceroyl phosphate + NADH + H+ (R01061, EC 1.2.1.12). Catalysed by glyceraldehyde 3-phosphate dehydrogenase (phosphorylating): gapX (cg1069), gap (cg1791).
Step 3: 3-Phospho-D-glyceroyl phosphate <=> 3-Phospho-D-glycerate. ATP + 3-Phospho-D-glycerate <=> ADP + 3-Phospho-D-glyceroyl phosphate (R01512, EC 2.7.2.3). Catalysed by phosphoglycerate kinase: pgk (cg1790).
Step 4: 3-Phospho-D-glycerate <=> 2-Phospho-D-glycerate. 2-Phospho-D-glycerate <=> 3-Phospho-D-glycerate (R01518, EC 5.4.2.11). Catalysed by 2,3-bisphosphoglycerate-dependent phosphoglycerate mutase: gpmA (cg0482).
Step 5: 2-Phospho-D-glycerate <=> Phosphoenolpyruvate. 2-Phospho-D-glycerate <=> Phosphoenolpyruvate + H2O (R00658, EC 4.2.1.11). Catalysed by enolase 1/2/3: eno (cg1111).
Step 6: Phosphoenolpyruvate => Pyruvate. ATP + Pyruvate <=> ADP + Phosphoenolpyruvate (R00200, EC 2.7.1.40). Catalysed by pyruvate kinase: pyk (cg2291), cg3218.

## Reaction sequence 8
Step 1: L-Glutamate => N-Acetyl-L-glutamate. Acetyl-CoA + L-Glutamate <=> CoA + N-Acetyl-L-glutamate (R00259, EC 2.3.1.1). Catalysed by glutamate N-acetyltransferase / amino-acid N-acetyltransferase: argJ (cg1581); N-acetylglutamate synthase: cg3035.
Step 2: N-Acetyl-L-glutamate => N-Acetyl-L-glutamate 5-phosphate. ATP + N-Acetyl-L-glutamate <=> ADP + N-Acetyl-L-glutamate 5-phosphate (R02649, EC 2.7.2.8). Catalysed by acetylglutamate kinase: argB (cg1582).
Step 3: N-Acetyl-L-glutamate 5-phosphate => N-Acetyl-L-glutamate 5-semialdehyde. N-Acetyl-L-glutamate 5-semialdehyde + Orthophosphate + NADP+ <=> N-Acetyl-L-glutamate 5-phosphate + NADPH + H+ (R03443, EC 1.2.1.38). Catalysed by N-acetyl-gamma-glutamyl-phosphate reductase: argC (cg1580).
Step 4: N-Acetyl-L-glutamate 5-semialdehyde => N-Acetylornithine. N-Acetylornithine + 2-Oxoglutarate <=> N-Acetyl-L-glutamate 5-semialdehyde + L-Glutamate (R02283, EC 2.6.1.11). Catalysed by acetylornithine/N-succinyldiaminopimelate aminotransferase: argD.
Step 5: N-Acetylornithine => L-Ornithine. N-Acetylornithine + L-Glutamate <=> L-Ornithine + N-Acetyl-L-glutamate (R02282, EC 2.3.1.35). Catalysed by glutamate N-acetyltransferase / amino-acid N-acetyltransferase: argJ.

## Reaction sequence 9
Step 1: D-Fructose 6-phosphate + D-Glyceraldehyde 3-phosphate <=> D-Erythrose 4-phosphate + D-Xylulose 5-phosphate (R01067, EC 2.2.1.1). Catalysed by transketolase: tkt (cg1774).
Step 2: D-Erythrose 4-phosphate + D-Fructose 6-phosphate <=> Sedoheptulose 7-phosphate + D-Glyceraldehyde 3-phosphate. Sedoheptulose 7-phosphate + D-Glyceraldehyde 3-phosphate <=> D-Erythrose 4-phosphate + D-Fructose 6-phosphate (R08575, EC 2.2.1.2). Catalysed by transaldolase: tal (cg1776).
Step 3: Sedoheptulose 7-phosphate + D-Glyceraldehyde 3-phosphate <=> D-Ribose 5-phosphate + D-Xylulose 5-phosphate (R01641, EC 2.2.1.1). Catalysed by transketolase: tkt.
Step 4: D-Xylulose 5-phosphate <=> D-Ribulose 5-phosphate. D-Ribulose 5-phosphate <=> D-Xylulose 5-phosphate (R01529, EC 5.1.3.1). Catalysed by ribulose-phosphate 3-epimerase: rpe (cg1801).
Step 5: D-Ribulose 5-phosphate <=> D-Ribose 5-phosphate. D-Ribose 5-phosphate <=> D-Ribulose 5-phosphate (R01056, EC 5.3.1.6). Catalysed by ribose 5-phosphate isomerase B: rpi (cg2658).

## Reaction sequence 10
Step 1: 3-Phospho-D-glycerate <=> 3-Phosphonooxypyruvate. 3-Phospho-D-glycerate + NAD+ <=> 3-Phosphonooxypyruvate + NADH + H+ (R01513, EC 1.1.1.95). Catalysed by D-3-phosphoglycerate dehydrogenase / 2-oxoglutarate reductase: serA (cg1451).
Step 2: 3-Phosphonooxypyruvate <=> O-Phospho-L-serine. O-Phospho-L-serine + 2-Oxoglutarate <=> 3-Phosphonooxypyruvate + L-Glutamate (R04173, EC 2.6.1.52). Catalysed by phosphoserine aminotransferase: serC (cg0948).
Step 3: O-Phospho-L-serine => L-Serine. O-Phospho-L-serine + H2O <=> L-Serine + Orthophosphate (R00582, EC 3.1.3.3). Catalysed by phosphoserine phosphatase: serB (cg2779).

## Reaction sequence 11
Step 1: Oxaloacetate + Acetyl-CoA => Citrate. Citrate + CoA <=> Acetyl-CoA + H2O + Oxaloacetate (R00351, EC 2.3.3.1, 2.3.3.5). Catalysed by citrate synthase: gltA (cg0949); 2-methylcitrate synthase: prpC2 (cg0762), prpC1 (cg0798).
Step 2: Citrate => Isocitrate. Citrate <=> cis-Aconitate + H2O (R01325, EC 4.2.1.3). Catalysed by aconitate hydratase: acn (cg1737). Then: Isocitrate <=> cis-Aconitate + H2O (R01900, EC 4.2.1.3). Catalysed by aconitate hydratase: acn. Alternatively: Citrate <=> Isocitrate (R01324, EC 4.2.1.3). Catalysed by aconitate hydratase: acn.
Step 3: Isocitrate => 2-Oxoglutarate. Isocitrate + NADP+ <=> Oxalosuccinate + NADPH + H+ (R01899, EC 1.1.1.42). Catalysed by isocitrate dehydrogenase: icd (cg0766). Then: Oxalosuccinate <=> 2-Oxoglutarate + CO2 (R00268, EC 1.1.1.42). Catalysed by isocitrate dehydrogenase: icd. Alternatively: Isocitrate + NADP+ <=> 2-Oxoglutarate + CO2 + NADPH + H+ (R00267, EC 1.1.1.42). Catalysed by isocitrate dehydrogenase: icd.

## Reaction sequence 12
Step 1: L-Glutamate => L-Glutamyl 5-phosphate. ATP + L-Glutamate <=> ADP + L-Glutamyl 5-phosphate (R00239, EC 2.7.2.11). Catalysed by glutamate 5-kinase: proB (cg2588).
Step 2: L-Glutamyl 5-phosphate => L-Glutamate 5-semialdehyde. L-Glutamate 5-semialdehyde + Orthophosphate + NADP+ <=> L-Glutamyl 5-phosphate + NADPH + H+ (R03313, EC 1.2.1.41). Catalysed by glutamate-5-semialdehyde dehydrogenase: proA (cg2586).
Step 3: L-Glutamate 5-semialdehyde => (S)-1-Pyrroline-5-carboxylate. L-Glutamate 5-semialdehyde <=> (S)-1-Pyrroline-5-carboxylate + H2O (R03314). Non-enzymatic.
Step 4: (S)-1-Pyrroline-5-carboxylate => L-Proline. L-Proline + NADP+ <=> (S)-1-Pyrroline-5-carboxylate + NADPH + H+ (R01251, EC 1.5.1.2). Catalysed by pyrroline-5-carboxylate reductase: proC (cg0490).

## Reaction sequence 13
Step 1: Carbamoyl phosphate + L-Ornithine => L-Citrulline. Carbamoyl phosphate + L-Ornithine <=> Orthophosphate + L-Citrulline (R01398, EC 2.1.3.3). Catalysed by ornithine carbamoyltransferase: argF (cg1584).
Step 2: L-Citrulline + L-Aspartate => N-(L-Arginino)succinate. ATP + L-Citrulline + L-Aspartate <=> AMP + Diphosphate + N-(L-Arginino)succinate (R01954, EC 6.3.4.5). Catalysed by argininosuccinate synthase: argG (cg1586).
Step 3: N-(L-Arginino)succinate => L-Arginine + Fumarate. N-(L-Arginino)succinate <=> Fumarate + L-Arginine (R01086, EC 4.3.2.1). Catalysed by argininosuccinate lyase: argH (cg1588).

## Reaction sequence 14
Step 1: L-Serine => O-Acetyl-L-serine. L-Serine + Acetyl-CoA <=> O-Acetyl-L-serine + CoA (R00586, EC 2.3.1.30). Catalysed by serine O-acetyltransferase: cysE (cg2834).
Step 2: O-Acetyl-L-serine + Hydrogen sulfide => L-Cysteine. O-Acetyl-L-serine + Hydrogen sulfide <=> L-Cysteine + Acetate (R00897, EC 2.5.1.47). Catalysed by cysteine synthase: cysK (cg2833).

## Reaction sequence 15
Step 1: Chorismate <=> Prephenate (R01715, EC 5.4.99.5). Catalysed by chorismate mutase: cg0975.
Step 2: Prephenate => Phenylpyruvate. Prephenate <=> Phenylpyruvate + H2O + CO2 (R01373, EC 4.2.1.51). Catalysed by prephenate dehydratase: pheA (cg3207).
Step 3: Phenylpyruvate => L-Phenylalanine. L-Phenylalanine + 2-Oxoglutarate <=> Phenylpyruvate + L-Glutamate (R00694, EC 2.6.1.9). Catalysed by histidinol-phosphate aminotransferase: pat, hisC.

## Reaction sequence 16
Step 1: Chorismate => Prephenate. Reaction R01715 (cg0975), as in step 1 of reaction sequence 15.
Step 2: Prephenate => 3-(4-Hydroxyphenyl)pyruvate. Prephenate + NAD+ <=> 3-(4-Hydroxyphenyl)pyruvate + CO2 + NADH + H+ (R01728, EC 1.3.1.12). Catalysed by prephenate dehydrogenase: tyrA (cg0279).
Step 3: 3-(4-Hydroxyphenyl)pyruvate => L-Tyrosine. L-Tyrosine + 2-Oxoglutarate <=> 3-(4-Hydroxyphenyl)pyruvate + L-Glutamate (R00734, EC 2.6.1.9). Catalysed by histidinol-phosphate aminotransferase: pat, hisC.

## Reaction sequence 17 (genes listed for only part of it)
Step 1: Pyruvate => (R)-2-Methylmalate. Reaction R07399. No gene is listed for this step.
Step 2: (R)-2-Methylmalate => 2-Methylmaleate. (R)-2-Methylmalate <=> 2-Methylmaleate + H2O (R03896, EC 4.2.1.35). Catalysed by 3-isopropylmalate/(R)-2-methylmalate dehydratase large subunit: leuC (cg1487); 3-isopropylmalate/(R)-2-methylmalate dehydratase small subunit: leuD (cg1488).
Step 3: 2-Methylmaleate => D-erythro-3-Methylmalate. 2-Methylmaleate + H2O <=> D-erythro-3-Methylmalate (R03898, EC 4.2.1.35). Catalysed by 3-isopropylmalate/(R)-2-methylmalate dehydratase large subunit: leuC; 3-isopropylmalate/(R)-2-methylmalate dehydratase small subunit: leuD.
Step 4: D-erythro-3-Methylmalate => 2-Oxobutanoate. 2-Oxobutanoate + CO2 + NADH + H+ <=> D-erythro-3-Methylmalate + NAD+ (R00994, EC 1.1.1.85). Catalysed by 3-isopropylmalate dehydrogenase: leuB (cg1453).

## Reaction sequence 18 (genes listed for only part of it)
Step 1: D-Ribulose 5-phosphate + Formaldehyde <=> D-arabino-Hex-3-ulose 6-phosphate. Reaction R05338. No gene is listed for this step.
Step 2: D-arabino-Hex-3-ulose 6-phosphate <=> D-Fructose 6-phosphate. Reaction R05339. No gene is listed for this step.
Step 3: D-Fructose 6-phosphate <=> D-Fructose 1,6-bisphosphate. ATP + D-Fructose 6-phosphate <=> ADP + D-Fructose 1,6-bisphosphate (R00756, EC 2.7.1.11). Catalysed by ATP-dependent phosphofructokinase / diphosphate-dependent phosphofructokinase: pfkA (cg1409).
Step 4: D-Fructose 1,6-bisphosphate <=> D-Glyceraldehyde 3-phosphate. D-Fructose 1,6-bisphosphate <=> Glycerone phosphate + D-Glyceraldehyde 3-phosphate (R01068, EC 4.1.2.13). Catalysed by fructose-bisphosphate aldolase, class II: fda (cg3068).

## Further reactions
  L-2-Amino-6-oxoheptanedioate => meso-2,6-Diaminoheptanedioate. meso-2,6-Diaminoheptanedioate + NADP+ + H2O <=> L-2-Amino-6-oxoheptanedioate + Ammonia + NADPH + H+ (R02755, EC 1.4.1.16). Catalysed by diaminopimelate dehydrogenase: ddh (cg2900).
  L-Threonine => 2-Oxobutanoate. L-Threonine <=> 2-Oxobutanoate + Ammonia (R00996, EC 4.3.1.19). Catalysed by threonine dehydratase: tdcB (cg1116), ilvA (cg2334).
  L-Methionine => S-Adenosyl-L-methionine. Orthophosphate + Diphosphate + S-Adenosyl-L-methionine <=> ATP + L-Methionine + H2O (R00177, EC 2.5.1.6). Catalysed by S-adenosylmethionine synthetase: metK (cg1806).
  S-Adenosyl-L-homocysteine => S-Ribosyl-L-homocysteine. S-Adenosyl-L-homocysteine + H2O <=> S-Ribosyl-L-homocysteine + Adenine (R00194, EC 3.2.2.9). Catalysed by adenosylhomocysteine nucleosidase: cg3102.
  O-Phospho-L-homoserine => L-Threonine. O-Phospho-L-homoserine + H2O <=> L-Threonine + Orthophosphate (R01466, EC 4.2.3.1). Catalysed by threonine synthase: thrC (cg2437).
  L-Arogenate => L-Phenylalanine. L-Arogenate <=> L-Phenylalanine + H2O + CO2 (R00691, EC 4.2.1.51). Catalysed by prephenate dehydratase: pheA.
  D-Ribose 5-phosphate => 5-Phospho-alpha-D-ribose 1-diphosphate. ATP + D-Ribose 5-phosphate <=> AMP + 5-Phospho-alpha-D-ribose 1-diphosphate (R01049, EC 2.7.6.1). Catalysed by ribose-phosphate pyrophosphokinase: prsA (cg1075).
  Pyruvate => Oxaloacetate. ATP + Pyruvate + HCO3- <=> ADP + Orthophosphate + Oxaloacetate (R00344, EC 6.4.1.1). Catalysed by pyruvate carboxylase: pyc (cg0791).
  3-Methyl-2-oxobutanoic acid => alpha-Isopropylmalate. alpha-Isopropylmalate + CoA <=> Acetyl-CoA + 3-Methyl-2-oxobutanoic acid + H2O (R01213, EC 2.3.3.13). Catalysed by 2-isopropylmalate synthase: leuA (cg0303).
  alpha-Isopropylmalate => (2R,3S)-3-Isopropylmalate. (2R,3S)-3-Isopropylmalate <=> alpha-Isopropylmalate (R10170, EC 4.2.1.33). Catalysed by 3-isopropylmalate/(R)-2-methylmalate dehydratase large subunit: leuC; 3-isopropylmalate/(R)-2-methylmalate dehydratase small subunit: leuD.
  (2R,3S)-3-Isopropylmalate => 4-Methyl-2-oxopentanoate. (2R,3S)-3-Isopropylmalate + NAD+ <=> 4-Methyl-2-oxopentanoate + CO2 + NADH + H+ (R10052, EC 1.1.1.85). Catalysed by 3-isopropylmalate dehydrogenase: leuB.
  L-Aspartate => L-Asparagine. ATP + L-Aspartate + L-Glutamine + H2O <=> AMP + Diphosphate + L-Asparagine + L-Glutamate (R00578, EC 6.3.5.4). Catalysed by asparagine synthase (glutamine-hydrolysing): ltsA (cg2410).
  L-Glutamate => L-Glutamine. ATP + L-Glutamate + Ammonia <=> ADP + Orthophosphate + L-Glutamine (R00253, EC 6.3.1.2). Catalysed by glutamine synthetase: glnA (cg2429), glnA2 (cg2447).
  L-Glutamine => L-Glutamate. 2 L-Glutamate + NADP+ <=> L-Glutamine + 2-Oxoglutarate + NADPH + H+ (R00114, EC 1.4.1.13). Catalysed by glutamate synthase (NADPH) large chain: gltB (cg0229); glutamate synthase (NADPH) small chain: gltD (cg0230).
  Glycine <=> L-Serine. 5,10-Methylenetetrahydrofolate + Glycine + H2O <=> Tetrahydrofolate + L-Serine (R00945, EC 2.1.2.1). Catalysed by glycine hydroxymethyltransferase: glyA (cg1133).
  L-Serine => Pyruvate. L-Serine <=> Pyruvate + Ammonia (R00220, EC 4.3.1.17, 4.3.1.19). Catalysed by L-serine dehydratase: sdaA (cg1852); threonine dehydratase: tdcB, ilvA.
  2-Oxoglutarate <=> L-Glutamate. L-Alanine + 2-Oxoglutarate <=> Pyruvate + L-Glutamate (R00258, EC 2.6.1.2). Catalysed by alanine-synthesizing transaminase: cg3149.
  (S)-1-Pyrroline-5-carboxylate => L-Proline. L-Proline + NAD+ <=> (S)-1-Pyrroline-5-carboxylate + NADH + H+ (R01248, EC 1.5.1.2). Catalysed by pyrroline-5-carboxylate reductase: proC.
  O-Phospho-L-serine => L-Cysteine. O-Phospho-L-serine + Hydrogen sulfide <=> L-Cysteine + Orthophosphate (R07274, EC 2.5.1.47). Catalysed by cysteine synthase: cysK.
  L-Histidinol => L-Histidine. L-Histidinol + 2 NAD+ + H2O <=> L-Histidine + 2 NADH + 2 H+ (R01158, EC 1.1.1.23). Catalysed by histidinol dehydrogenase: hisD.
  L-Leucine <=> 4-Methyl-2-oxopentanoate. L-Leucine + 2-Oxoglutarate <=> 4-Methyl-2-oxopentanoate + L-Glutamate (R01090, EC 2.6.1.42). Catalysed by branched-chain amino acid aminotransferase: ilvE.

The pathway described above: Biosynthesis of amino acids - Corynebacterium glutamicum ATCC 13032 (Bielefeld)
KEGG pathway cgb01230
Class: Pathway map

This map presents a modular architecture of the biosynthesis pathways of twenty amino acids, which may be viewed as consisting of the core part and its extensions. The core part is the KEGG module for conversion of three-carbon compounds from glyceraldehyde-3P to pyruvate, together with the pathways around serine and glycine. This KEGG module is the most conserved one in the KEGG MODULE database and is found in almost all the completely sequenced genomes. The extensions are the pathways containing the reaction modules RM001, RM033, RM032, and RM002 for biosynthesis of branched-chain amino acids (left) and basic amino acids (bottom), and the pathways for biosynthesis of histidine and aromatic amino acids (top right). It is interesting to note that the so-called essential amino acids that cannot be synthesized in human and other organisms generally appear in these extensions. Furthermore, the bottom extension of basic amino acids appears to be most divergent containing multiple pathways for lysine biosynthesis and multiple gene sets for arginine biosynthesis.

## Modules complete in this genome
  Lysine biosynthesis, DAP dehydrogenase pathway, aspartate => lysine (M00526)
  Valine/isoleucine biosynthesis, pyruvate => valine / 2-oxobutanoate => isoleucine (M00019)
  Serine biosynthesis, glycerate-3P => serine (M00020)
  Cysteine biosynthesis, serine => cysteine (M00021)
  Shikimate pathway, phosphoenolpyruvate + erythrose-4P => chorismate (M00022)
  Tryptophan biosynthesis, chorismate => tryptophan (M00023)
  Histidine biosynthesis, PRPP => histidine (M00026)
  Ornithine biosynthesis, glutamate => ornithine (M00028)
  Citrate cycle, first carbon oxidation, oxaloacetate => 2-oxoglutarate (M00010)
  Glycolysis, core module involving three-carbon compounds (M00002)
  PRPP biosynthesis, ribose-5P => PRPP (M00005)
  Pentose phosphate pathway, non-oxidative phase, fructose-6P => ribose-5P (M00007)
  Proline biosynthesis, glutamate => proline (M00015)
  Lysine biosynthesis, succinyl-DAP pathway, aspartate => lysine (M00016)
  Methionine biosynthesis, aspartate => homoserine => methionine (M00017)
  Threonine biosynthesis, aspartate => homoserine => threonine (M00018)
  Isoleucine biosynthesis, threonine => 2-oxobutanoate => isoleucine (M00570)
  Leucine biosynthesis, 2-oxoisovalerate => 2-oxoisocaproate (M00432)
  Arginine biosynthesis, ornithine => arginine (M00844)
